Path2Models BMID000000142516: Riboflavin metabolism
Organism: Thermus thermophilus JL-18
9 reactions and 5 genes.
The model assigns no subsystems; reactions are grouped by the KEGG pathway of their KEGG reaction, so a group may be only a fragment of its pathway. Arrows are two-way because the pipeline did not curate directions.

1. ATP:FMN adenylyltransferase, EC 2.7.7.2
   H(+) + ATP + flavin mononucleotide ⇌ diphosphate(3-) + FAD  (intracellular)
   Genes: TtJL18_1549

2. GTP 7,8-8,9-dihydrolase (diphosphate-forming), EC 3.5.4.25
   3 H2O + GTP ⇌ 2 H(+) + diphosphate(3-) + formate + 2,5-diamino-4-hydroxy-6-(5-phosphonatoribosylamino)pyrimidine(3-)  (intracellular)
   Genes: TtJL18_0998

3. 2,5-Diamino-6-hydroxy-4-(5-phosphoribosylamino)-pyrimidine 2-aminohydrolase, EC 3.5.4.26
   H(+) + H2O + 2,5-diamino-4-hydroxy-6-(5-phosphonatoribosylamino)pyrimidine(3-) ⇌ NH4(+) + 5-amino-6-(5-phospho-D-ribosylamino)uracil  (intracellular)
   Genes: TtJL18_0996

4. 5-amino-6-(5-phosphoribitylamino)uracil:NADP+ 1'-oxidoreductase, EC 1.1.1.193
   H(+) + 5-amino-6-(5-phospho-D-ribosylamino)uracil + NADPH ⇌ 5-amino-6-(5-phospho-D-ribitylamino)uracil + NADP(+)  (intracellular)
   Genes: TtJL18_0996

5. D-ribulose 5-phosphate formate-lyase (L-3,4-dihydroxybutan-2-one 4-phosphate-forming), EC 4.1.99.12
   H(+) + 1-deoxy-L-glycero-tetrulose 4-phosphate + formate ⇌ D-ribulose 5-phosphate(2-)  (intracellular)
   Genes: TtJL18_0998

6. ATP:riboflavin 5'-phosphotransferase, EC 2.7.1.26
   H(+) + flavin mononucleotide + ADP ⇌ riboflavin + ATP  (intracellular)
   Genes: TtJL18_1549

7. 6,7-Dimethyl-8-(1-D-ribityl)lumazine:6,7-dimethyl-8-(1-D-ribityl)lumazine 2,3-butanediyltransferase, EC 2.5.1.9
   H(+) + riboflavin + 5-amino-6-(D-ribitylamino)uracil ⇌ H(+) + 2 6,7-dimethyl-8-(1-D-ribityl)lumazine  (intracellular)
   Genes: TtJL18_0997

8. 5-amino-6-(D-ribitylamino)uracil butanedionetransferase, EC 2.5.1.78, 2.5.1.9
   H(+) + 6,7-dimethyl-8-(1-D-ribityl)lumazine + 2 H2O + phosphate ⇌ H(+) + 1-deoxy-L-glycero-tetrulose 4-phosphate + 5-amino-6-(D-ribitylamino)uracil  (intracellular)
   Genes: TtJL18_0045

9. CTP:riboflavin 5'-phosphotransferase, EC 2.7.1.161
   H(+) + CDP + flavin mononucleotide ⇌ riboflavin + CTP(3-)  (intracellular)
   Genes: TtJL18_1549

Genes: TtJL18_0998, TtJL18_1549, TtJL18_0996, TtJL18_0045, TtJL18_0997